Transport reactions in Homo sapiens (part 15 of 20)
Subsystem of blankName (bsc-life/mteapy), a genome-scale metabolic model of Homo sapiens. It holds 4179 reactions and 583 genes.

3051. Transport of Cis-5, 8-Tetradecadienoic Acid, Diffusion (MAR10402)
   Cia-5,8, Tetradecadienoic Acid [cytosol] <=> Cia-5,8, Tetradecadienoic Acid [extracellular]

3052. Transport of L-Threonate by Active Transport (MAR10404)
   ATP [cytosol] + H2O [cytosol] + threonate [cytosol] => ADP [cytosol] + H+ [cytosol] + Pi [cytosol] + threonate [extracellular]
   Evidence: PMID 10420182

3053. Transport of Urocanate (MAR10408)
   urocanate [cytosol] <=> urocanate [extracellular]

3054. Transport of W-Hydroxyl Arachidonic Acid, Intracellular (MAR10411)
   10-HETE [endoplasmic reticulum] + ATP [endoplasmic reticulum] + H2O [endoplasmic reticulum] => 10-HETE [cytosol] + ADP [endoplasmic reticulum] + H+ [endoplasmic reticulum] + Pi [endoplasmic reticulum]
   Evidence: PMID 24653705, 9831619, 5555776, 23104810

3055. Transport of Acetyl Isoleucine, Intracellular (MAR10413)
   Acetyl Isoleucine (Chemspider Id: 9964364) [mitochondria] <=> Acetyl Isoleucine (Chemspider Id: 9964364) [cytosol]

3056. Transport of Acetyl Isoleucine, Extracellular (MAR10414)
   Acetyl Isoleucine (Chemspider Id: 9964364) [cytosol] <=> Acetyl Isoleucine (Chemspider Id: 9964364) [extracellular]

3057. Transport of Acetyl Leucine, Intracellular (MAR10417)
   N-Acetylleucine [mitochondria] <=> N-Acetylleucine [cytosol]

3058. Transport of Acetyl Leucine, Extracellular (MAR10418)
   N-Acetylleucine [cytosol] <=> N-Acetylleucine [extracellular]

3059. Transport of Acetyl Homoserine, Intracellular (MAR10420)
   Acetylhomoserine [mitochondria] <=> Acetylhomoserine [cytosol]

3060. Transport of Acetyl Homoserine, Extracellular (MAR10421)
   Acetylhomoserine [cytosol] <=> Acetylhomoserine [extracellular]

3061. Transport of Phenylacetylglycine, Extracellular (MAR10423)
   Phenylacetylglycine_phacgly [cytosol] <=> Phenylacetylglycine_phacgly [extracellular]

3062. Transport of Estriol (MAR10425)
   ATP [cytosol] + estriol [cytosol] + H2O [cytosol] => ADP [cytosol] + estriol [extracellular] + H+ [cytosol] + Pi [cytosol]
   Evidence: PMID 19489700

3063. Intracellular Transport of Lysophosphatidic Acid (MAR10456)
   Lysophosphatidic Acid [peroxisome] <=> Lysophosphatidic Acid [cytosol]

3064. Indole Uptake into the Liver (MAR10463)
   Indole [extracellular] => Indole [cytosol]
   Evidence: PMID 21343587

3065. P-Cresol Uptake into the Liver (MAR10465)
   P-Cresol [extracellular] => P-Cresol [cytosol]
   Evidence: PMID 21343587

3066. Transport of Trehalose, Reversible (MAR10481)
   trehalose [extracellular] <=> trehalose [cytosol]
   Evidence: PMID 12065209

3067. Transport of 16Alpha-Hydroxyestrone (MAR10482)
   16alpha-hydroxyestrone [cytosol] <=> 16alpha-hydroxyestrone [extracellular]
   Evidence: PMID 24870542

3068. Transport of Maltotetraose, Reversible (MAR10484)
   maltotetraose [extracellular] <=> maltotetraose [cytosol]
   Evidence: PMID 24870542

3069. Transport of 6,7-Dihydrobiopterin (MAR10488)
   dihydrobiopterin [cytosol] <=> dihydrobiopterin [extracellular]
   Evidence: PMID 24870542

3070. Transport of AlaArgCys, Extracellular (MAR10739)
   H+ [extracellular] + Alanyl-Arginyl-Cysteine [extracellular] <=> H+ [cytosol] + Alanyl-Arginyl-Cysteine [cytosol]
   Genes: SLC15A1 or SLC15A2

3071. Transport of AlaArgGly, Extracellular (MAR10740)
   H+ [extracellular] + Alanyl-Arginyl-Glycine [extracellular] <=> H+ [cytosol] + Alanyl-Arginyl-Glycine [cytosol]
   Genes: SLC15A1 or SLC15A2

3072. Transport of AlaAsnLeu, Extracellular (MAR10741)
   H+ [extracellular] + Alanyl-Asparaginyl-Leucine [extracellular] <=> H+ [cytosol] + Alanyl-Asparaginyl-Leucine [cytosol]
   Genes: SLC15A1 or SLC15A2

3073. Transport of AlaGlyLys, Extracellular (MAR10742)
   H+ [extracellular] + Alanyl-Glycyl-Lysine [extracellular] <=> H+ [cytosol] + Alanyl-Glycyl-Lysine [cytosol]
   Genes: SLC15A1 or SLC15A2

3074. Transport of AlaHisAla, Extracellular (MAR10743)
   H+ [extracellular] + Alanyl-Histidyl-Alanine [extracellular] <=> H+ [cytosol] + Alanyl-Histidyl-Alanine [cytosol]
   Genes: SLC15A1 or SLC15A2

3075. Transport of AlaLysThr, Extracellular (MAR10744)
   H+ [extracellular] + Alanyl-Lysine-Threonine [extracellular] <=> H+ [cytosol] + Alanyl-Lysine-Threonine [cytosol]
   Genes: SLC15A1 or SLC15A2

3076. Transport of ArgAlaAla, Extracellular (MAR10745)
   H+ [extracellular] + Arginyl-Alanyl-Alanine [extracellular] <=> H+ [cytosol] + Arginyl-Alanyl-Alanine [cytosol]
   Genes: SLC15A1 or SLC15A2

3077. Transport of ArgAlaPhe, Extracellular (MAR10746)
   H+ [extracellular] + Arginyl-Alanine-Phenylalanine [extracellular] <=> H+ [cytosol] + Arginyl-Alanine-Phenylalanine [cytosol]
   Genes: SLC15A1 or SLC15A2

3078. Transport of ArgAlaThr, Extracellular (MAR10747)
   H+ [extracellular] + Arginyl-Alanyl-Threonine [extracellular] <=> H+ [cytosol] + Arginyl-Alanyl-Threonine [cytosol]
   Genes: SLC15A1 or SLC15A2

3079. Transport of ArgArg, Extracellular (MAR10748)
   H+ [extracellular] + Arginyl-Arginine [extracellular] <=> H+ [cytosol] + Arginyl-Arginine [cytosol]
   Genes: SLC15A1 or SLC15A2

3080. Transport of ArgArgLys, Extracellular (MAR10749)
   H+ [extracellular] + Arginyl-Arginyl-Lysine [extracellular] <=> H+ [cytosol] + Arginyl-Arginyl-Lysine [cytosol]
   Genes: SLC15A1 or SLC15A2

3081. Transport of ArgArgMet, Extracellular (MAR10750)
   H+ [extracellular] + Arginyl-Arginyl-Metheonine [extracellular] <=> H+ [cytosol] + Arginyl-Arginyl-Metheonine [cytosol]
   Genes: SLC15A1 or SLC15A2

3082. Transport of ArgCysGly, Extracellular (MAR10751)
   H+ [extracellular] + Arginyl-Cystinyl-Glycine [extracellular] <=> H+ [cytosol] + Arginyl-Cystinyl-Glycine [cytosol]
   Genes: SLC15A1 or SLC15A2

3083. Transport of ArgCysSer, Extracellular (MAR10752)
   H+ [extracellular] + Arginyl-Cystinyl-Serine [extracellular] <=> H+ [cytosol] + Arginyl-Cystinyl-Serine [cytosol]
   Genes: SLC15A1 or SLC15A2

3084. Transport of ArgGluGlu, Extracellular (MAR10753)
   H+ [extracellular] + Arginyl-Glutamyl-Glutamate [extracellular] <=> H+ [cytosol] + Arginyl-Glutamyl-Glutamate [cytosol]
   Genes: SLC15A1 or SLC15A2

3085. Transport of ArgGluPro, Extracellular (MAR10754)
   H+ [extracellular] + Arginyl-Glutamyl-Proline [extracellular] <=> H+ [cytosol] + Arginyl-Glutamyl-Proline [cytosol]
   Genes: SLC15A1 or SLC15A2

3086. Transport of ArgGlyGly, Extracellular (MAR10755)
   H+ [extracellular] + Arginyl-Glycyl-Glycine [extracellular] <=> H+ [cytosol] + Arginyl-Glycyl-Glycine [cytosol]
   Genes: SLC15A1 or SLC15A2

3087. Transport of ArgHisThr, Extracellular (MAR10756)
   H+ [extracellular] + Arginyl-Histidyl-Threonine [extracellular] <=> H+ [cytosol] + Arginyl-Histidyl-Threonine [cytosol]
   Genes: SLC15A1 or SLC15A2

3088. Transport of ArgLeuPhe, Extracellular (MAR10757)
   H+ [extracellular] + Arginyl-Leucyl-Phenylalanine [extracellular] <=> H+ [cytosol] + Arginyl-Leucyl-Phenylalanine [cytosol]
   Genes: SLC15A1 or SLC15A2

3089. Transport of ArgLysAsp, Extracellular (MAR10758)
   H+ [extracellular] + Arginyl-Lysyl-Aspartate [extracellular] <=> H+ [cytosol] + Arginyl-Lysyl-Aspartate [cytosol]
   Genes: SLC15A1 or SLC15A2

3090. Transport of ArgPheArg, Extracellular (MAR10759)
   H+ [extracellular] + Arginyl-Phenylalanine-Arginine [extracellular] <=> H+ [cytosol] + Arginyl-Phenylalanine-Arginine [cytosol]
   Genes: SLC15A1 or SLC15A2

3091. Transport of ArgProMet, Extracellular (MAR10760)
   H+ [extracellular] + Arginyl-Prolyl-Methionine [extracellular] <=> H+ [cytosol] + Arginyl-Prolyl-Methionine [cytosol]
   Genes: SLC15A1 or SLC15A2

3092. Transport of ArgProThr, Extracellular (MAR10761)
   H+ [extracellular] + Arginyl-Prolyl-Threonine [extracellular] <=> H+ [cytosol] + Arginyl-Prolyl-Threonine [cytosol]
   Genes: SLC15A1 or SLC15A2

3093. Transport of ArgSerSer, Extracellular (MAR10762)
   H+ [extracellular] + Arginyl-Seryl-Serine [extracellular] <=> H+ [cytosol] + Arginyl-Seryl-Serine [cytosol]
   Genes: SLC15A1 or SLC15A2

3094. Transport of ArgTyrVal, Extracellular (MAR10763)
   H+ [extracellular] + Arginyl-Tyrosyl-Valine [extracellular] <=> H+ [cytosol] + Arginyl-Tyrosyl-Valine [cytosol]
   Genes: SLC15A1 or SLC15A2

3095. Transport of ArgValCys, Extracellular (MAR10764)
   H+ [extracellular] + Arginyl-Valyl-Cysteine [extracellular] <=> H+ [cytosol] + Arginyl-Valyl-Cysteine [cytosol]
   Genes: SLC15A1 or SLC15A2

3096. Transport of ArgValTrp, Extracellular (MAR10765)
   H+ [extracellular] + Arginyl-Valyl-Tryptophan [extracellular] <=> H+ [cytosol] + Arginyl-Valyl-Tryptophan [cytosol]
   Genes: SLC15A1 or SLC15A2

3097. Transport of AsnAsnArg, Extracellular (MAR10766)
   H+ [extracellular] + Asparaginyl-Asparaginyl-Arginine [extracellular] <=> H+ [cytosol] + Asparaginyl-Asparaginyl-Arginine [cytosol]
   Genes: SLC15A1 or SLC15A2

3098. Transport of AsnCysCys, Extracellular (MAR10767)
   H+ [extracellular] + Asparaginyl-Cysteinyl-Cysteine [extracellular] <=> H+ [cytosol] + Asparaginyl-Cysteinyl-Cysteine [cytosol]
   Genes: SLC15A1 or SLC15A2

3099. Transport of AsnMetPro, Extracellular (MAR10768)
   H+ [extracellular] + Asparaginyl-Methionyl-Proline [extracellular] <=> H+ [cytosol] + Asparaginyl-Methionyl-Proline [cytosol]
   Genes: SLC15A1 or SLC15A2

3100. Transport of AsnPheAsp, Extracellular (MAR10769)
   H+ [extracellular] + Asparaginyl-Phenylalanyl-Aspartate [extracellular] <=> H+ [cytosol] + Asparaginyl-Phenylalanyl-Aspartate [cytosol]
   Genes: SLC15A1 or SLC15A2

3101. Transport of AsnPheCys, Extracellular (MAR10770)
   H+ [extracellular] + Asparaginyl-Phenylalanyl-Cysteine [extracellular] <=> H+ [cytosol] + Asparaginyl-Phenylalanyl-Cysteine [cytosol]
   Genes: SLC15A1 or SLC15A2

3102. Transport of AsnTyrGly, Extracellular (MAR10771)
   H+ [extracellular] + Asparaginyl-Tyrosyl-Glycine [extracellular] <=> H+ [cytosol] + Asparaginyl-Tyrosyl-Glycine [cytosol]
   Genes: SLC15A1 or SLC15A2

3103. Transport of AsnTyrPhe, Extracellular (MAR10772)
   H+ [extracellular] + Asparaginyl-Tyrosyl-Phenylalanine [extracellular] <=> H+ [cytosol] + Asparaginyl-Tyrosyl-Phenylalanine [cytosol]
   Genes: SLC15A1 or SLC15A2

3104. Transport of AsnTyrThr, Extracellular (MAR10773)
   H+ [extracellular] + Asparaginyl-Tyrosyl-Threonine [extracellular] <=> H+ [cytosol] + Asparaginyl-Tyrosyl-Threonine [cytosol]
   Genes: SLC15A1 or SLC15A2

3105. Transport of AspAlaArg, Extracellular (MAR10774)
   H+ [extracellular] + Asparaginyl-Alanyl-Arginine [extracellular] <=> H+ [cytosol] + Asparaginyl-Alanyl-Arginine [cytosol]
   Genes: SLC15A1 or SLC15A2

3106. Transport of AspAsnGlu, Extracellular (MAR10775)
   H+ [extracellular] + Aspartyl-Asparaginyl-Glutamate [extracellular] <=> H+ [cytosol] + Aspartyl-Asparaginyl-Glutamate [cytosol]
   Genes: SLC15A1 or SLC15A2

3107. Transport of AspGlu, Extracellular (MAR10776)
   H+ [extracellular] + Aspartyl-Glutamate [extracellular] <=> H+ [cytosol] + Aspartyl-Glutamate [cytosol]
   Genes: SLC15A1 or SLC15A2

3108. Transport of AspGluPro, Extracellular (MAR10777)
   H+ [extracellular] + Aspartyl-Glutamyl-Proline [extracellular] <=> H+ [cytosol] + Aspartyl-Glutamyl-Proline [cytosol]
   Genes: SLC15A1 or SLC15A2

3109. Transport of AspGluTrp, Extracellular (MAR10778)
   H+ [extracellular] + Aspartyl-Glutamyl-Tryptophan [extracellular] <=> H+ [cytosol] + Aspartyl-Glutamyl-Tryptophan [cytosol]
   Genes: SLC15A1 or SLC15A2

3110. Transport of AspHisCys, Extracellular (MAR10779)
   H+ [extracellular] + Aspartyl-Histidyl-Cysteine [extracellular] <=> H+ [cytosol] + Aspartyl-Histidyl-Cysteine [cytosol]
   Genes: SLC15A1 or SLC15A2

3111. Transport of AspHisPro, Extracellular (MAR10780)
   H+ [extracellular] + Aspartyl-Histidyl-Proline [extracellular] <=> H+ [cytosol] + Aspartyl-Histidyl-Proline [cytosol]
   Genes: SLC15A1 or SLC15A2

3112. Transport of AspLysGlu, Extracellular (MAR10781)
   H+ [extracellular] + Aspartyl-Lysyl-Glutamate [extracellular] <=> H+ [cytosol] + Aspartyl-Lysyl-Glutamate [cytosol]
   Genes: SLC15A1 or SLC15A2

3113. Transport of AspLysHis, Extracellular (MAR10782)
   H+ [extracellular] + Aspartyl-Lysyl-Histidine [extracellular] <=> H+ [cytosol] + Aspartyl-Lysyl-Histidine [cytosol]
   Genes: SLC15A1 or SLC15A2

3114. Transport of AspMetAsp, Extracellular (MAR10783)
   H+ [extracellular] + Aspartyl-Methionyl-Aspartate [extracellular] <=> H+ [cytosol] + Aspartyl-Methionyl-Aspartate [cytosol]
   Genes: SLC15A1 or SLC15A2

3115. Transport of AspProLys, Extracellular (MAR10784)
   H+ [extracellular] + Aspartyl-Prolyl-Lysine [extracellular] <=> H+ [cytosol] + Aspartyl-Prolyl-Lysine [cytosol]
   Genes: SLC15A1 or SLC15A2

3116. Transport of AspValAsn, Extracellular (MAR10785)
   H+ [extracellular] + Aspartyl-Valyl-Asparagine [extracellular] <=> H+ [cytosol] + Aspartyl-Valyl-Asparagine [cytosol]
   Genes: SLC15A1 or SLC15A2

3117. Transport of CysAsnMet, Extracellular (MAR10786)
   H+ [extracellular] + Cystyl-Asparaginyl-Methionine [extracellular] <=> H+ [cytosol] + Cystyl-Asparaginyl-Methionine [cytosol]
   Genes: SLC15A1 or SLC15A2

3118. Transport of CysAspPhe, Extracellular (MAR10787)
   H+ [extracellular] + Cystyl-Aspartyl-Phenylalanine [extracellular] <=> H+ [cytosol] + Cystyl-Aspartyl-Phenylalanine [cytosol]
   Genes: SLC15A1 or SLC15A2

3119. Transport of CysCys, Extracellular (MAR10788)
   H+ [extracellular] + Cystyl-Cysteine [extracellular] <=> H+ [cytosol] + Cystyl-Cysteine [cytosol]
   Genes: SLC15A1 or SLC15A2

3120. Transport of CysGlnMet, Extracellular (MAR10789)
   H+ [extracellular] + Cystyl-Glutaminyl-Methionine [extracellular] <=> H+ [cytosol] + Cystyl-Glutaminyl-Methionine [cytosol]
   Genes: SLC15A1 or SLC15A2

3121. Transport of CysGluHis, Extracellular (MAR10790)
   H+ [extracellular] + Cystyl-Glutamyl-Histidine [extracellular] <=> H+ [cytosol] + Cystyl-Glutamyl-Histidine [cytosol]
   Genes: SLC15A1 or SLC15A2

3122. Transport of CysGluTrp, Extracellular (MAR10791)
   H+ [extracellular] + Cystyl-Glutamyl-Tryptophan [extracellular] <=> H+ [cytosol] + Cystyl-Glutamyl-Tryptophan [cytosol]
   Genes: SLC15A1 or SLC15A2

3123. Transport of CysLeuThr, Extracellular (MAR10792)
   H+ [extracellular] + Cystyl-Leucyl-Threonine [extracellular] <=> H+ [cytosol] + Cystyl-Leucyl-Threonine [cytosol]
   Genes: SLC15A1 or SLC15A2

3124. Transport of CysSerMet, Extracellular (MAR10793)
   H+ [extracellular] + Cystyl-Seryl-Methionine [extracellular] <=> H+ [cytosol] + Cystyl-Seryl-Methionine [cytosol]
   Genes: SLC15A1 or SLC15A2

3125. Transport of CysTyrAsn, Extracellular (MAR10794)
   H+ [extracellular] + Cystyl-Tyrosyl-Asparagine [extracellular] <=> H+ [cytosol] + Cystyl-Tyrosyl-Asparagine [cytosol]
   Genes: SLC15A1 or SLC15A2

3126. Transport of GlnAsnGln, Extracellular (MAR10795)
   H+ [extracellular] + Glutaminyl-Asparaginyl-Glutamine [extracellular] <=> H+ [cytosol] + Glutaminyl-Asparaginyl-Glutamine [cytosol]
   Genes: SLC15A1 or SLC15A2

3127. Transport of GlnHisHis, Extracellular (MAR10796)
   H+ [extracellular] + Glutaminyl-Histidyl-Histidine [extracellular] <=> H+ [cytosol] + Glutaminyl-Histidyl-Histidine [cytosol]
   Genes: SLC15A1 or SLC15A2

3128. Transport of GlnHisLys, Extracellular (MAR10797)
   H+ [extracellular] + Glutaminyl-Histidyl-Lysine [extracellular] <=> H+ [cytosol] + Glutaminyl-Histidyl-Lysine [cytosol]
   Genes: SLC15A1 or SLC15A2

3129. Transport of GlnLysLys, Extracellular (MAR10798)
   H+ [extracellular] + Glutaminyl-Lysyl-Lysine [extracellular] <=> H+ [cytosol] + Glutaminyl-Lysyl-Lysine [cytosol]
   Genes: SLC15A1 or SLC15A2

3130. Transport of GlnLysTrp, Extracellular (MAR10799)
   H+ [extracellular] + Glutaminyl-Lysyl-Tryptophan [extracellular] <=> H+ [cytosol] + Glutaminyl-Lysyl-Tryptophan [cytosol]
   Genes: SLC15A1 or SLC15A2

3131. Transport of GlnProGlu, Extracellular (MAR10800)
   H+ [extracellular] + Glutaminyl-Prolyl-Glutamate [extracellular] <=> H+ [cytosol] + Glutaminyl-Prolyl-Glutamate [cytosol]
   Genes: SLC15A1 or SLC15A2

3132. Transport of GlnTrpGlu, Extracellular (MAR10801)
   H+ [extracellular] + Glutaminyl-Tryptophanyl-Glutamate [extracellular] <=> H+ [cytosol] + Glutaminyl-Tryptophanyl-Glutamate [cytosol]
   Genes: SLC15A1 or SLC15A2

3133. Transport of GlnTyrLeu, Extracellular (MAR10802)
   H+ [extracellular] + Glutaminyl-Tyrosyl-Leucine [extracellular] <=> H+ [cytosol] + Glutaminyl-Tyrosyl-Leucine [cytosol]
   Genes: SLC15A1 or SLC15A2

3134. Transport of GluArgLeu, Extracellular (MAR10803)
   H+ [extracellular] + Glutaminyl-Arginyl-Leucine [extracellular] <=> H+ [cytosol] + Glutaminyl-Arginyl-Leucine [cytosol]
   Genes: SLC15A1 or SLC15A2

3135. Transport of GluAsnLeu, Extracellular (MAR10804)
   H+ [extracellular] + Glutaminyl-Asparaginyl-Leucine [extracellular] <=> H+ [cytosol] + Glutaminyl-Asparaginyl-Leucine [cytosol]
   Genes: SLC15A1 or SLC15A2

3136. Transport of GluGlu, Extracellular (MAR10805)
   H+ [extracellular] + Glutamyl-Glutamate [extracellular] <=> H+ [cytosol] + Glutamyl-Glutamate [cytosol]
   Genes: SLC15A1 or SLC15A2

3137. Transport of GluIleLys, Extracellular (MAR10806)
   H+ [extracellular] + Glutamyl-Isoleucyl-Lysine [extracellular] <=> H+ [cytosol] + Glutamyl-Isoleucyl-Lysine [cytosol]
   Genes: SLC15A1 or SLC15A2

3138. Transport of GluLeu, Extracellular (MAR10807)
   H+ [extracellular] + Glutamyl-Leucine [extracellular] <=> H+ [cytosol] + Glutamyl-Leucine [cytosol]
   Genes: SLC15A1 or SLC15A2

3139. Transport of GluMet, Extracellular (MAR10808)
   H+ [extracellular] + Glutamyl-Methionine [extracellular] <=> H+ [cytosol] + Glutamyl-Methionine [cytosol]
   Genes: SLC15A1 or SLC15A2

3140. Transport of GluMetHis, Extracellular (MAR10809)
   H+ [extracellular] + Glutamyl-Methioninyl-Histidine [extracellular] <=> H+ [cytosol] + Glutamyl-Methioninyl-Histidine [cytosol]
   Genes: SLC15A1 or SLC15A2

3141. Transport of GluThr, Extracellular (MAR10810)
   H+ [extracellular] + Glutamyl-Threonine [extracellular] <=> H+ [cytosol] + Glutamyl-Threonine [cytosol]
   Genes: SLC15A1 or SLC15A2

3142. Transport of GluThrLys, Extracellular (MAR10811)
   H+ [extracellular] + Glutamyl-Threonyl-Lysine [extracellular] <=> H+ [cytosol] + Glutamyl-Threonyl-Lysine [cytosol]
   Genes: SLC15A1 or SLC15A2

3143. Transport of GluTrpAla, Extracellular (MAR10812)
   H+ [extracellular] + Glutamyl-Tryptophanyl-Alanine [extracellular] <=> H+ [cytosol] + Glutamyl-Tryptophanyl-Alanine [cytosol]
   Genes: SLC15A1 or SLC15A2

3144. Transport of GlyHisAsn, Extracellular (MAR10813)
   H+ [extracellular] + Glycyl-Histidyl-Asparagine [extracellular] <=> H+ [cytosol] + Glycyl-Histidyl-Asparagine [cytosol]
   Genes: SLC15A1 or SLC15A2

3145. Transport of GlyHisLys, Extracellular (MAR10814)
   H+ [extracellular] + Glycyl-Histidyl-Lysine [extracellular] <=> H+ [cytosol] + Glycyl-Histidyl-Lysine [cytosol]
   Genes: SLC15A1 or SLC15A2

3146. Transport of GlyLysCys, Extracellular (MAR10815)
   H+ [extracellular] + Glycyl-Lysyl-Cysteine [extracellular] <=> H+ [cytosol] + Glycyl-Lysyl-Cysteine [cytosol]
   Genes: SLC15A1 or SLC15A2

3147. Transport of GlyLysPhe, Extracellular (MAR10816)
   H+ [extracellular] + Glycyl-Lysyl-Phenylalanine [extracellular] <=> H+ [cytosol] + Glycyl-Lysyl-Phenylalanine [cytosol]
   Genes: SLC15A1 or SLC15A2

3148. Transport of GlyTyrLys, Extracellular (MAR10817)
   H+ [extracellular] + Glycyl-Tyrosyl-Lysine [extracellular] <=> H+ [cytosol] + Glycyl-Tyrosyl-Lysine [cytosol]
   Genes: SLC15A1 or SLC15A2

3149. Transport of GlyValHis, Extracellular (MAR10818)
   H+ [extracellular] + Glycyl-Valyl-Histidine [extracellular] <=> H+ [cytosol] + Glycyl-Valyl-Histidine [cytosol]
   Genes: SLC15A1 or SLC15A2

3150. Transport of HisArgCys, Extracellular (MAR10819)
   H+ [extracellular] + Histidyl-Arginyl-Cysteine [extracellular] <=> H+ [cytosol] + Histidyl-Arginyl-Cysteine [cytosol]
   Genes: SLC15A1 or SLC15A2

3151. Transport of HisArgSer, Extracellular (MAR10820)
   H+ [extracellular] + Histidyl-Arginyl-Serine [extracellular] <=> H+ [cytosol] + Histidyl-Arginyl-Serine [cytosol]
   Genes: SLC15A1 or SLC15A2

3152. Transport of HisAsp, Extracellular (MAR10821)
   H+ [extracellular] + Histidyl-Aspartate [extracellular] <=> H+ [cytosol] + Histidyl-Aspartate [cytosol]
   Genes: SLC15A1 or SLC15A2

3153. Transport of HisCysCys, Extracellular (MAR10822)
   H+ [extracellular] + Histidyl-Cystyl-Cysteine [extracellular] <=> H+ [cytosol] + Histidyl-Cystyl-Cysteine [cytosol]
   Genes: SLC15A1 or SLC15A2

3154. Transport of HisGlnAla, Extracellular (MAR10823)
   H+ [extracellular] + Histidyl-Glutaminyl-Alanine [extracellular] <=> H+ [cytosol] + Histidyl-Glutaminyl-Alanine [cytosol]
   Genes: SLC15A1 or SLC15A2

3155. Transport of HisGlu, Extracellular (MAR10824)
   H+ [extracellular] + Histidyl-Glutamate [extracellular] <=> H+ [cytosol] + Histidyl-Glutamate [cytosol]
   Genes: SLC15A1 or SLC15A2

3156. Transport of HisGluGln, Extracellular (MAR10825)
   H+ [extracellular] + Histidyl-Glutamyl-Glutamine [extracellular] <=> H+ [cytosol] + Histidyl-Glutamyl-Glutamine [cytosol]
   Genes: SLC15A1 or SLC15A2

3157. Transport of HisGlyLys, Extracellular (MAR10826)
   H+ [extracellular] + Histidyl-Lysyl-Lysine [extracellular] <=> H+ [cytosol] + Histidyl-Lysyl-Lysine [cytosol]
   Genes: SLC15A1 or SLC15A2

3158. Transport of HisHisLys, Extracellular (MAR10827)
   H+ [extracellular] + Histidyl-Histidyl-Lysine [extracellular] <=> H+ [cytosol] + Histidyl-Histidyl-Lysine [cytosol]
   Genes: SLC15A1 or SLC15A2

3159. Transport of HisLysAla, Extracellular (MAR10828)
   H+ [extracellular] + Histidyl-Lysyl-Alanine [extracellular] <=> H+ [cytosol] + Histidyl-Lysyl-Alanine [cytosol]
   Genes: SLC15A1 or SLC15A2

3160. Transport of HisLysGlu, Extracellular (MAR10829)
   H+ [extracellular] + Histidyl-Lysyl-Glutamate [extracellular] <=> H+ [cytosol] + Histidyl-Lysyl-Glutamate [cytosol]
   Genes: SLC15A1 or SLC15A2

3161. Transport of HisLysIle, Extracellular (MAR10830)
   H+ [extracellular] + Histidyl-Lysyl-Isoleucine [extracellular] <=> H+ [cytosol] + Histidyl-Lysyl-Isoleucine [cytosol]
   Genes: SLC15A1 or SLC15A2

3162. Transport of HisLysThr, Extracellular (MAR10831)
   H+ [extracellular] + Histidyl-Lysyl-Threonine [extracellular] <=> H+ [cytosol] + Histidyl-Lysyl-Threonine [cytosol]
   Genes: SLC15A1 or SLC15A2

3163. Transport of HisLysVal, Extracellular (MAR10832)
   H+ [extracellular] + Histidyl-Lysyl-Valine [extracellular] <=> H+ [cytosol] + Histidyl-Lysyl-Valine [cytosol]
   Genes: SLC15A1 or SLC15A2

3164. Transport of HisMet, Extracellular (MAR10833)
   H+ [extracellular] + Histidyl-Methionine [extracellular] <=> H+ [cytosol] + Histidyl-Methionine [cytosol]
   Genes: SLC15A1 or SLC15A2

3165. Transport of HisMetGln, Extracellular (MAR10834)
   H+ [extracellular] + Histidyl-Methionyl-Glutamine [extracellular] <=> H+ [cytosol] + Histidyl-Methionyl-Glutamine [cytosol]
   Genes: SLC15A1 or SLC15A2

3166. Transport of HisPheArg, Extracellular (MAR10835)
   H+ [extracellular] + Histidyl-Phenylalanyl-Arginine [extracellular] <=> H+ [cytosol] + Histidyl-Phenylalanyl-Arginine [cytosol]
   Genes: SLC15A1 or SLC15A2

3167. Transport of HisProLys, Extracellular (MAR10836)
   H+ [extracellular] + Histidyl-Prolyl-Lysine [extracellular] <=> H+ [cytosol] + Histidyl-Prolyl-Lysine [cytosol]
   Genes: SLC15A1 or SLC15A2

3168. Transport of HisTrpHis, Extracellular (MAR10837)
   H+ [extracellular] + Histidyl-Tryptophanyl-Histidine [extracellular] <=> H+ [cytosol] + Histidyl-Tryptophanyl-Histidine [cytosol]
   Genes: SLC15A1 or SLC15A2

3169. Transport of IleArgIle, Extracellular (MAR10838)
   H+ [extracellular] + Isoleucyl-Arginyl-Isoleucine [extracellular] <=> H+ [cytosol] + Isoleucyl-Arginyl-Isoleucine [cytosol]
   Genes: SLC15A1 or SLC15A2

3170. Transport of IleAsnHis, Extracellular (MAR10839)
   H+ [extracellular] + Isoleucyl-Asparaginyl-Histidine [extracellular] <=> H+ [cytosol] + Isoleucyl-Asparaginyl-Histidine [cytosol]
   Genes: SLC15A1 or SLC15A2

3171. Transport of IleAsp, Extracellular (MAR10840)
   H+ [extracellular] + Isolecyl-Aspartate [extracellular] <=> H+ [cytosol] + Isolecyl-Aspartate [cytosol]
   Genes: SLC15A1 or SLC15A2

3172. Transport of IleGlnGlu, Extracellular (MAR10841)
   H+ [extracellular] + Isolecyl-Glutaminyl-Glutamate [extracellular] <=> H+ [cytosol] + Isolecyl-Glutaminyl-Glutamate [cytosol]
   Genes: SLC15A1 or SLC15A2

3173. Transport of IleGlyArg, Extracellular (MAR10842)
   H+ [extracellular] + Isolecyl-Glycyl-Arginine [extracellular] <=> H+ [cytosol] + Isolecyl-Glycyl-Arginine [cytosol]
   Genes: SLC15A1 or SLC15A2

3174. Transport of IleProLys, Extracellular (MAR10843)
   H+ [extracellular] + Isolecyl-Prolyl-Lysine [extracellular] <=> H+ [cytosol] + Isolecyl-Prolyl-Lysine [cytosol]
   Genes: SLC15A1 or SLC15A2

3175. Transport of IleSerArg, Extracellular (MAR10844)
   H+ [extracellular] + Isolecyl-Seryl-Arginine [extracellular] <=> H+ [cytosol] + Isolecyl-Seryl-Arginine [cytosol]
   Genes: SLC15A1 or SLC15A2

3176. Transport of IleTrpTyr, Extracellular (MAR10845)
   H+ [extracellular] + Isolecyl-Tryptophanyl-Tyrosine [extracellular] <=> H+ [cytosol] + Isolecyl-Tryptophanyl-Tyrosine [cytosol]
   Genes: SLC15A1 or SLC15A2

3177. Transport of LeuAlaArg, Extracellular (MAR10846)
   H+ [extracellular] + Leucyl-Alanyl-Arginine [extracellular] <=> H+ [cytosol] + Leucyl-Alanyl-Arginine [cytosol]
   Genes: SLC15A1 or SLC15A2

3178. Transport of LeuAsnAsp, Extracellular (MAR10847)
   H+ [extracellular] + Leucyl-Asparaginyl-Aspartate [extracellular] <=> H+ [cytosol] + Leucyl-Asparaginyl-Aspartate [cytosol]
   Genes: SLC15A1 or SLC15A2

3179. Transport of LeuAspLys, Extracellular (MAR10848)
   H+ [extracellular] + Leucyl-Aspartyl-Lysine [extracellular] <=> H+ [cytosol] + Leucyl-Aspartyl-Lysine [cytosol]
   Genes: SLC15A1 or SLC15A2

3180. Transport of LeuLeuTrp, Extracellular (MAR10849)
   H+ [extracellular] + Leucyl-Leucyl-Tryptophan [extracellular] <=> H+ [cytosol] + Leucyl-Leucyl-Tryptophan [cytosol]
   Genes: SLC15A1 or SLC15A2

3181. Transport of LeuPro, Extracellular (MAR10850)
   H+ [extracellular] + Leucyl-Proline [extracellular] <=> H+ [cytosol] + Leucyl-Proline [cytosol]
   Genes: SLC15A1 or SLC15A2

3182. Transport of LeuProArg, Extracellular (MAR10851)
   H+ [extracellular] + Leucyl-Prolyl-Arginine [extracellular] <=> H+ [cytosol] + Leucyl-Prolyl-Arginine [cytosol]
   Genes: SLC15A1 or SLC15A2

3183. Transport of LeuSerTrp, Extracellular (MAR10852)
   H+ [extracellular] + Leucyl-Seryl-Tryptophan [extracellular] <=> H+ [cytosol] + Leucyl-Seryl-Tryptophan [cytosol]
   Genes: SLC15A1 or SLC15A2

3184. Transport of LeuTrp, Extracellular (MAR10853)
   H+ [extracellular] + Leucyl-Tryptophan [extracellular] <=> H+ [cytosol] + Leucyl-Tryptophan [cytosol]
   Genes: SLC15A1 or SLC15A2

3185. Transport of LeuTrpArg, Extracellular (MAR10854)
   H+ [extracellular] + Leucyl-Tryptophanyl-Arginine [extracellular] <=> H+ [cytosol] + Leucyl-Tryptophanyl-Arginine [cytosol]
   Genes: SLC15A1 or SLC15A2

3186. Transport of Leutyrtyr, Extracellular (MAR10855)
   H+ [extracellular] + Leucyl-Tyrosyl-Tyrosine [extracellular] <=> H+ [cytosol] + Leucyl-Tyrosyl-Tyrosine [cytosol]
   Genes: SLC15A1 or SLC15A2

3187. Transport of LeuVal, Extracellular (MAR10856)
   H+ [extracellular] + Leucyl-Valine [extracellular] <=> H+ [cytosol] + Leucyl-Valine [cytosol]
   Genes: SLC15A1 or SLC15A2

3188. Transport of LysArgLeu, Extracellular (MAR10857)
   H+ [extracellular] + Lysyl-Arginyl-Leucine [extracellular] <=> H+ [cytosol] + Lysyl-Arginyl-Leucine [cytosol]
   Genes: SLC15A1 or SLC15A2

3189. Transport of LysCysHis, Extracellular (MAR10858)
   H+ [extracellular] + Lysyl-Cysteinyl-Histidine [extracellular] <=> H+ [cytosol] + Lysyl-Cysteinyl-Histidine [cytosol]
   Genes: SLC15A1 or SLC15A2

3190. Transport of LysGlnPhe, Extracellular (MAR10859)
   H+ [extracellular] + Lysyl-Glutaminyl-Phenylalanine [extracellular] <=> H+ [cytosol] + Lysyl-Glutaminyl-Phenylalanine [cytosol]
   Genes: SLC15A1 or SLC15A2

3191. Transport of LysGluGlu, Extracellular (MAR10860)
   H+ [extracellular] + Lysyl-Glutamyl-Glutamate [extracellular] <=> H+ [cytosol] + Lysyl-Glutamyl-Glutamate [cytosol]
   Genes: SLC15A1 or SLC15A2

3192. Transport of LysLysLys, Extracellular (MAR10861)
   H+ [extracellular] + Lysyl-Lysyl-Lysine [extracellular] <=> H+ [cytosol] + Lysyl-Lysyl-Lysine [cytosol]
   Genes: SLC15A1 or SLC15A2

3193. Transport of LysPheIle, Extracellular (MAR10862)
   H+ [extracellular] + Lysyl-Phenylalanyl-Isoleucine [extracellular] <=> H+ [cytosol] + Lysyl-Phenylalanyl-Isoleucine [cytosol]
   Genes: SLC15A1 or SLC15A2

3194. Transport of LysTrpArg, Extracellular (MAR10863)
   H+ [extracellular] + Lysyl-Tryptophanyl-Arginine [extracellular] <=> H+ [cytosol] + Lysyl-Tryptophanyl-Arginine [cytosol]
   Genes: SLC15A1 or SLC15A2

3195. Transport of LysTyrIle, Extracellular (MAR10864)
   H+ [extracellular] + Lysyl-Tyrosyl-Isoleucine [extracellular] <=> H+ [cytosol] + Lysyl-Tyrosyl-Isoleucine [cytosol]
   Genes: SLC15A1 or SLC15A2

3196. Transport of LysValPhe, Extracellular (MAR10865)
   H+ [extracellular] + Lysyl-Valyl-Phenylalanine [extracellular] <=> H+ [cytosol] + Lysyl-Valyl-Phenylalanine [cytosol]
   Genes: SLC15A1 or SLC15A2

3197. Transport of LysValTrp, Extracellular (MAR10866)
   H+ [extracellular] + Lysyl-Valyl-Tryptophan [extracellular] <=> H+ [cytosol] + Lysyl-Valyl-Tryptophan [cytosol]
   Genes: SLC15A1 or SLC15A2

3198. Transport of MetArgLeu, Extracellular (MAR10867)
   H+ [extracellular] + Methionyl-Arginyl-Leucine [extracellular] <=> H+ [cytosol] + Methionyl-Arginyl-Leucine [cytosol]
   Genes: SLC15A1 or SLC15A2

3199. Transport of MetAsnTyr, Extracellular (MAR10868)
   H+ [extracellular] + Methionyl-Asparaginyl-Tyrosine [extracellular] <=> H+ [cytosol] + Methionyl-Asparaginyl-Tyrosine [cytosol]
   Genes: SLC15A1 or SLC15A2

3200. Transport of MetGlnTyr, Extracellular (MAR10869)
   H+ [extracellular] + Methionyl-Glutaminyl-Tyrosine [extracellular] <=> H+ [cytosol] + Methionyl-Glutaminyl-Tyrosine [cytosol]
   Genes: SLC15A1 or SLC15A2

3201. Transport of MetGlyArg, Extracellular (MAR10870)
   H+ [extracellular] + Methionyl-Glycyl-Arginine [extracellular] <=> H+ [cytosol] + Methionyl-Glycyl-Arginine [cytosol]
   Genes: SLC15A1 or SLC15A2

3202. Transport of MetHisLys, Extracellular (MAR10871)
   H+ [extracellular] + Methionyl-Histidyl-Lysine [extracellular] <=> H+ [cytosol] + Methionyl-Histidyl-Lysine [cytosol]
   Genes: SLC15A1 or SLC15A2

3203. Transport of MetMetIle, Extracellular (MAR10872)
   H+ [extracellular] + Methionyl-Methionyl-Isoleucine [extracellular] <=> H+ [cytosol] + Methionyl-Methionyl-Isoleucine [cytosol]
   Genes: SLC15A1 or SLC15A2

3204. Transport of MetPheArg, Extracellular (MAR10873)
   H+ [extracellular] + Methionyl-Phenylalanyl-Arginine [extracellular] <=> H+ [cytosol] + Methionyl-Phenylalanyl-Arginine [cytosol]
   Genes: SLC15A1 or SLC15A2

3205. Transport of MetTrpPhe, Extracellular (MAR10874)
   H+ [extracellular] + Methionyl-Tryptophanyl-Phenylalanine [extracellular] <=> H+ [cytosol] + Methionyl-Tryptophanyl-Phenylalanine [cytosol]
   Genes: SLC15A1 or SLC15A2

3206. Transport of PheAsnMet, Extracellular (MAR10875)
   H+ [extracellular] + Phenylalanyl-Asparaginyl-Methionine [extracellular] <=> H+ [cytosol] + Phenylalanyl-Asparaginyl-Methionine [cytosol]
   Genes: SLC15A1 or SLC15A2

3207. Transport of PheAsp, Extracellular (MAR10876)
   H+ [extracellular] + Phenylalanyl-Aspartate [extracellular] <=> H+ [cytosol] + Phenylalanyl-Aspartate [cytosol]
   Genes: SLC15A1 or SLC15A2

3208. Transport of PheGlnPhe, Extracellular (MAR10877)
   H+ [extracellular] + Phenylalanyl-Glutaminyl-Phenylalanine [extracellular] <=> H+ [cytosol] + Phenylalanyl-Glutaminyl-Phenylalanine [cytosol]
   Genes: SLC15A1 or SLC15A2

3209. Transport of PheLeu, Extracellular (MAR10878)
   H+ [extracellular] + Phenylalanyl-Leucine [extracellular] <=> H+ [cytosol] + Phenylalanyl-Leucine [cytosol]
   Genes: SLC15A1 or SLC15A2

3210. Transport of PheLeuAsp, Extracellular (MAR10879)
   H+ [extracellular] + Phenylalanyl-Leucyl-Aspartate [extracellular] <=> H+ [cytosol] + Phenylalanyl-Leucyl-Aspartate [cytosol]
   Genes: SLC15A1 or SLC15A2

3211. Transport of PheLeuHis, Extracellular (MAR10880)
   H+ [extracellular] + Phenylalanyl-Leucyl-Histidine [extracellular] <=> H+ [cytosol] + Phenylalanyl-Leucyl-Histidine [cytosol]
   Genes: SLC15A1 or SLC15A2

3212. Transport of PheLysAla, Extracellular (MAR10881)
   H+ [extracellular] + Phenylalanyl-Lysyl-Alanine [extracellular] <=> H+ [cytosol] + Phenylalanyl-Lysyl-Alanine [cytosol]
   Genes: SLC15A1 or SLC15A2

3213. Transport of PheLysPro, Extracellular (MAR10882)
   H+ [extracellular] + Phenylalanyl-Lysyl-Proline [extracellular] <=> H+ [cytosol] + Phenylalanyl-Lysyl-Proline [cytosol]
   Genes: SLC15A1 or SLC15A2

3214. Transport of PhePhe, Extracellular (MAR10883)
   H+ [extracellular] + Phenylalanyl-Phenylalanine [extracellular] <=> H+ [cytosol] + Phenylalanyl-Phenylalanine [cytosol]
   Genes: SLC15A1 or SLC15A2

3215. Transport of PhePheAsn, Extracellular (MAR10884)
   H+ [extracellular] + Phenylalanyl-Phenylalaninyl-Asparagine [extracellular] <=> H+ [cytosol] + Phenylalanyl-Phenylalaninyl-Asparagine [cytosol]
   Genes: SLC15A1 or SLC15A2

3216. Transport of PhePheThr, Extracellular (MAR10885)
   H+ [extracellular] + Phenylalanyl-Phenylalaninyl-Threonine [extracellular] <=> H+ [cytosol] + Phenylalanyl-Phenylalaninyl-Threonine [cytosol]
   Genes: SLC15A1 or SLC15A2

3217. Transport of PheProArg, Extracellular (MAR10886)
   H+ [extracellular] + Phenylalanyl-Prolyl-Arginine [extracellular] <=> H+ [cytosol] + Phenylalanyl-Prolyl-Arginine [cytosol]
   Genes: SLC15A1 or SLC15A2

3218. Transport of PheSerTrp, Extracellular (MAR10887)
   H+ [extracellular] + Phenylalanyl-Seryl-Tryptophan [extracellular] <=> H+ [cytosol] + Phenylalanyl-Seryl-Tryptophan [cytosol]
   Genes: SLC15A1 or SLC15A2

3219. Transport of PheThrLys, Extracellular (MAR10888)
   H+ [extracellular] + Phenylalanyl-Threonyl-Lysine [extracellular] <=> H+ [cytosol] + Phenylalanyl-Threonyl-Lysine [cytosol]
   Genes: SLC15A1 or SLC15A2

3220. Transport of PheTrpLeu, Extracellular (MAR10889)
   H+ [extracellular] + Phenylalanyl-Tryptophanyl-Leucine [extracellular] <=> H+ [cytosol] + Phenylalanyl-Tryptophanyl-Leucine [cytosol]
   Genes: SLC15A1 or SLC15A2

3221. Transport of Phetyr, Extracellular (MAR10890)
   H+ [extracellular] + Phenylalanyl-Tyrosine [extracellular] <=> H+ [cytosol] + Phenylalanyl-Tyrosine [cytosol]
   Genes: SLC15A1 or SLC15A2

3222. Transport of PheTyrGln, Extracellular (MAR10891)
   H+ [extracellular] + Phenylalanyl-Tyrosinyl-Glutamine [extracellular] <=> H+ [cytosol] + Phenylalanyl-Tyrosinyl-Glutamine [cytosol]
   Genes: SLC15A1 or SLC15A2

3223. Transport of PheTyrLys, Extracellular (MAR10892)
   H+ [extracellular] + Phenylalanyl-Tyrosinyl-Lysine [extracellular] <=> H+ [cytosol] + Phenylalanyl-Tyrosinyl-Lysine [cytosol]
   Genes: SLC15A1 or SLC15A2

3224. Transport of ProArgAsp, Extracellular (MAR10893)
   H+ [extracellular] + Prolyl-Arginyl-Aspartate [extracellular] <=> H+ [cytosol] + Prolyl-Arginyl-Aspartate [cytosol]
   Genes: SLC15A1 or SLC15A2

3225. Transport of ProArgCys, Extracellular (MAR10894)
   H+ [extracellular] + Prolyl-Arginyl-Cysteine [extracellular] <=> H+ [cytosol] + Prolyl-Arginyl-Cysteine [cytosol]
   Genes: SLC15A1 or SLC15A2

3226. Transport of ProAsnCys, Extracellular (MAR10895)
   H+ [extracellular] + Prolyl-Asparaginyl-Cysteine [extracellular] <=> H+ [cytosol] + Prolyl-Asparaginyl-Cysteine [cytosol]
   Genes: SLC15A1 or SLC15A2

3227. Transport of ProCys, Extracellular (MAR10896)
   H+ [extracellular] + Prolyl-Cysteine [extracellular] <=> H+ [cytosol] + Prolyl-Cysteine [cytosol]
   Genes: SLC15A1 or SLC15A2

3228. Transport of ProGlnPro, Extracellular (MAR10897)
   H+ [extracellular] + Prolyl-Glutaminyl-Proline [extracellular] <=> H+ [cytosol] + Prolyl-Glutaminyl-Proline [cytosol]
   Genes: SLC15A1 or SLC15A2

3229. Transport of ProGluLys, Extracellular (MAR10898)
   H+ [extracellular] + Prolyl-Glutamatsyl-Lysine [extracellular] <=> H+ [cytosol] + Prolyl-Glutamatsyl-Lysine [cytosol]
   Genes: SLC15A1 or SLC15A2

3230. Transport of ProHis, Extracellular (MAR10899)
   H+ [extracellular] + Prolyl-Histidine [extracellular] <=> H+ [cytosol] + Prolyl-Histidine [cytosol]
   Genes: SLC15A1 or SLC15A2

3231. Transport of ProHisTyr, Extracellular (MAR10900)
   H+ [extracellular] + Prolyl-Histidyl-Tyrosine [extracellular] <=> H+ [cytosol] + Prolyl-Histidyl-Tyrosine [cytosol]
   Genes: SLC15A1 or SLC15A2

3232. Transport of ProLeuArg, Extracellular (MAR10901)
   H+ [extracellular] + Prolyl-Leucyl-Arginine [extracellular] <=> H+ [cytosol] + Prolyl-Leucyl-Arginine [cytosol]
   Genes: SLC15A1 or SLC15A2

3233. Transport of ProLysPro, Extracellular (MAR10902)
   H+ [extracellular] + Prolyl-Lysyl-Proline [extracellular] <=> H+ [cytosol] + Prolyl-Lysyl-Proline [cytosol]
   Genes: SLC15A1 or SLC15A2

3234. Transport of ProPhe, Extracellular (MAR10903)
   H+ [extracellular] + Prolyl-Phenylalanine [extracellular] <=> H+ [cytosol] + Prolyl-Phenylalanine [cytosol]
   Genes: SLC15A1 or SLC15A2

3235. Transport of ProProArg, Extracellular (MAR10904)
   H+ [extracellular] + Prolyl-Prolyl-Arginine [extracellular] <=> H+ [cytosol] + Prolyl-Prolyl-Arginine [cytosol]
   Genes: SLC15A1 or SLC15A2

3236. Transport of ProProPro, Extracellular (MAR10905)
   H+ [extracellular] + Prolyl-Prolyl-Proline [extracellular] <=> H+ [cytosol] + Prolyl-Prolyl-Proline [cytosol]
   Genes: SLC15A1 or SLC15A2